One subsystem of output_orthofinder_from_HS (PaulineGHG/aucomana), a genome-scale metabolic model of an organism or community that the file does not name: 3 reactions and 5 genes.

reaction | equation | compartment | EC | gene rule | PMID
glycine dehydrogenase (decarboxylating) | glycine + H+ + a [glycine-cleavage complex H protein] N6-[(R)-lipoyl]-L-lysine ⇌ a [glycine-cleavage complex H protein] N6-aminomethyldihydrolipoyl-L-lysine + CO2 | cytosol | - | (LF82_0819) or (LF82_0820) | -
glycine cleavage system T protein | a [glycine-cleavage complex H protein] N6-aminomethyldihydrolipoyl-L-lysine + a tetrahydrofolate ⇌ a [glycine-cleavage complex H protein] N6-dihydrolipoyl-L-lysine + a 5,10-methylenetetrahydrofolate + ammonium | cytosol | - | (LF82_0819) or (LF82_0822) | -
glycine cleavage system H protein | a [glycine-cleavage complex H protein] N6-dihydrolipoyl-L-lysine + NAD+ ⇌ a [glycine-cleavage complex H protein] N6-[(R)-lipoyl]-L-lysine + NADH + H+ | cytosol | - | (LF82_1218) or (LF82_0819) or (LF82_1604) | -

Subsystem: glycine cleavage